A KEGG organism pathway
Organism: Magnetospirillum sp. ME-1 (Prokaryotes > Bacteria > Alphaproteobacteria > Magnetospirillum)
Projected from a reference pathway through KEGG orthologs, so not all of it need apply to this organism.

Reaction sequence 1:
Step 1: Propanoyl-CoA => (S)-Methylmalonyl-CoA. ATP + Propanoyl-CoA + HCO3- <=> ADP + Orthophosphate + (S)-Methylmalonyl-CoA (R01859, EC 6.4.1.3). Catalysed by propionyl-CoA carboxylase alpha subunit: WV31_04295; propionyl-CoA carboxylase beta subunit: WV31_04290.
Step 2: (S)-Methylmalonyl-CoA => (R)-Methylmalonyl-CoA. (R)-Methylmalonyl-CoA <=> (S)-Methylmalonyl-CoA (R02765, EC 5.1.99.1). Catalysed by methylmalonyl-CoA/ethylmalonyl-CoA epimerase: WV31_06385.
Step 3: (R)-Methylmalonyl-CoA <=> Succinyl-CoA (R00833, EC 5.4.99.2). Catalysed by methylmalonyl-CoA mutase: WV31_04305.

Reaction sequence 2 (genes listed for only part of it):
Step 1: Acetyl-CoA => Acetoacetyl-CoA. 2 Acetyl-CoA <=> CoA + Acetoacetyl-CoA (R00238, EC 2.3.1.9). Catalysed by acetyl-CoA C-acetyltransferase: WV31_01210, WV31_16405.
Step 2: Acetoacetyl-CoA => (R)-3-Hydroxybutanoyl-CoA. (R)-3-Hydroxybutanoyl-CoA + NADP+ <=> Acetoacetyl-CoA + NADPH + H+ (R01977, EC 1.1.1.36). Catalysed by acetoacetyl-CoA reductase: WV31_01205.
Step 3: (R)-3-Hydroxybutanoyl-CoA => Crotonoyl-CoA. (R)-3-Hydroxybutanoyl-CoA <=> Crotonoyl-CoA + H2O (R03027, EC 4.2.1.55). Catalysed by 3-hydroxybutyryl-CoA dehydratase: WV31_01260.
Step 4: Crotonoyl-CoA => (2S)-Ethylmalonyl-CoA. (2S)-Ethylmalonyl-CoA + NADP+ <=> Crotonoyl-CoA + CO2 + NADPH + H+ (R09291, EC 1.3.1.85). Catalysed by crotonyl-CoA carboxylase/reductase: WV31_14300.
Step 5: (2S)-Ethylmalonyl-CoA <=> (2R)-Ethylmalonyl-CoA (R09979, EC 5.1.99.1). Catalysed by methylmalonyl-CoA/ethylmalonyl-CoA epimerase: WV31_06385.
Step 6: (2R)-Ethylmalonyl-CoA <=> (2S)-Methylsuccinyl-CoA (R09292, EC 5.4.99.63). Catalysed by ethylmalonyl-CoA mutase: WV31_14305.
Step 7: (2S)-Methylsuccinyl-CoA => 2-Methylfumaryl-CoA. (2S)-Methylsuccinyl-CoA + Electron-transferring flavoprotein <=> 2-Methylfumaryl-CoA + Reduced electron-transferring flavoprotein (R09293, EC 1.3.8.12). Catalysed by (2S)-methylsuccinyl-CoA dehydrogenase: WV31_14295.
Step 8: 2-Methylfumaryl-CoA => L-erythro-3-Methylmalyl-CoA. L-erythro-3-Methylmalyl-CoA <=> 2-Methylfumaryl-CoA + H2O (R05076, EC 4.2.1.148). Catalysed by 2-methylfumaryl-CoA hydratase: WV31_15110.
Step 9: L-erythro-3-Methylmalyl-CoA => Propanoyl-CoA + Glyoxylate. Propanoyl-CoA + Glyoxylate <=> L-erythro-3-Methylmalyl-CoA (R00934, EC 4.1.3.24). Catalysed by malyl-CoA/(S)-citramalyl-CoA lyase: WV31_14965.
Step 10: Glyoxylate <=> L-Malyl-CoA. L-Malyl-CoA <=> Acetyl-CoA + Glyoxylate (R00473, EC 4.1.3.24). Catalysed by malyl-CoA/(S)-citramalyl-CoA lyase: WV31_14965.
Step 11: L-Malyl-CoA => (S)-Malate. Reaction R10612. No gene is listed for this step.
Step 12: From the product of step 9: Propanoyl-CoA => (S)-Methylmalonyl-CoA. Reaction R01859 (WV31_04295, WV31_04290), as in step 1 of reaction sequence 1.
Step 13: (S)-Methylmalonyl-CoA => (R)-Methylmalonyl-CoA. Reaction R02765 (WV31_06385), as in step 2 of reaction sequence 1.
Step 14: (R)-Methylmalonyl-CoA => Succinyl-CoA. Reaction R00833 (WV31_04305), as in step 3 of reaction sequence 1.

Reaction sequence 3 (genes listed for only part of it):
Step 1: Acetyl-CoA + Oxaloacetate <=> Citrate. Citrate + CoA <=> Acetyl-CoA + H2O + Oxaloacetate (R00351, EC 2.3.3.1). Catalysed by citrate synthase: WV31_09335.
Step 2: Citrate <=> cis-Aconitate. Citrate <=> cis-Aconitate + H2O (R01325, EC 4.2.1.3). Catalysed by aconitate hydratase 2 / 2-methylisocitrate dehydratase: WV31_11660; aconitate hydratase A / 2-methylisocitrate dehydratase: WV31_04645.
Step 3: cis-Aconitate <=> Isocitrate. Isocitrate <=> cis-Aconitate + H2O (R01900, EC 4.2.1.3). Catalysed by aconitate hydratase 2 / 2-methylisocitrate dehydratase: WV31_11660; aconitate hydratase A / 2-methylisocitrate dehydratase: WV31_04645.
Step 4: Isocitrate => Glyoxylate. Reaction R00479. No gene is listed for this step.
Step 5: Acetyl-CoA + Glyoxylate => (S)-Malate. Reaction R00473 (WV31_14965), as in step 10 of reaction sequence 2. Then: L-Malyl-CoA + H2O <=> (S)-Malate + CoA (R10612). No gene is listed for this reaction.
Step 6: (S)-Malate <=> Oxaloacetate. (S)-Malate + NAD+ <=> Oxaloacetate + NADH + H+ (R00342, EC 1.1.1.37). Catalysed by malate dehydrogenase: WV31_15070.

Further reactions:
  D-Ribulose 1,5-bisphosphate => 2-Phosphoglycolate + 3-Phospho-D-glycerate. D-Ribulose 1,5-bisphosphate + Oxygen <=> 3-Phospho-D-glycerate + 2-Phosphoglycolate (R03140, EC 4.1.1.39). Catalysed by ribulose-bisphosphate carboxylase large chain: WV31_05775.
  2-Phosphoglycolate => Glycolate. 2-Phosphoglycolate + H2O <=> Glycolate + Orthophosphate (R01334, EC 3.1.3.18). Catalysed by phosphoglycolate phosphatase: WV31_07640, WV31_17290, WV31_18370.
  Glyoxylate + L-Glutamate => 2-Oxoglutarate + Glycine. Glycine + 2-Oxoglutarate <=> Glyoxylate + L-Glutamate (R00372, EC 2.6.1.44). Catalysed by alanine-glyoxylate transaminase / serine-glyoxylate transaminase / serine-pyruvate transaminase: WV31_07605, WV31_12065.
  Glyoxylate => Glycine. L-Alanine + Glyoxylate <=> Pyruvate + Glycine (R00369, EC 2.6.1.44). Catalysed by alanine-glyoxylate transaminase / serine-glyoxylate transaminase / serine-pyruvate transaminase: WV31_07605, WV31_12065.
  Glycine => L-Serine. 5,10-Methylenetetrahydrofolate + Glycine + H2O <=> Tetrahydrofolate + L-Serine (R00945, EC 2.1.2.1). Catalysed by glycine hydroxymethyltransferase: glyA (WV31_07795).
  L-Serine + Glyoxylate <=> Hydroxypyruvate + Glycine (R00588, EC 2.6.1.45). Catalysed by alanine-glyoxylate transaminase / serine-glyoxylate transaminase / serine-pyruvate transaminase: WV31_07605, WV31_12065.
  Hydroxypyruvate => D-Glycerate. D-Glycerate + NAD+ <=> Hydroxypyruvate + NADH + H+ (R01388, EC 1.1.1.26). Catalysed by glyoxylate reductase: WV31_13985.
  Glycine => Ammonia. Glycine + Tetrahydrofolate + NAD+ <=> 5,10-Methylenetetrahydrofolate + Ammonia + CO2 + NADH + H+ (R01221, EC 1.4.1.27). Catalysed by glycine cleavage system P protein (glycine dehydrogenase) subunit 1: WV31_01420; glycine cleavage system P protein (glycine dehydrogenase) subunit 2: WV31_01415; dihydrolipoyl dehydrogenase: WV31_06625, WV31_15045; glycine cleavage system T protein (aminomethyltransferase): gcvT (WV31_01430); glycine cleavage system H protein: WV31_01425.
  Formate <=> CO2. Formate + NAD+ <=> H+ + CO2 + NADH (R00519, EC 1.17.1.9). Catalysed by formate dehydrogenase major subunit: WV31_05900, WV31_13500; formate dehydrogenase iron-sulfur subunit: WV31_05895; formate dehydrogenase subunit gamma: WV31_05885; formate dehydrogenase beta subunit: WV31_13495.
  Glycolate <=> Glyoxylate. Glycolate + NAD+ <=> Glyoxylate + NADH + H+ (R00717, EC 1.1.1.26). Catalysed by glyoxylate reductase: WV31_13985.
  L-Glutamate => L-Glutamine. ATP + L-Glutamate + Ammonia <=> ADP + Orthophosphate + L-Glutamine (R00253, EC 6.3.1.2). Catalysed by glutamine synthetase: WV31_02550.
  L-Glutamine + 2-Oxoglutarate => L-Glutamate. 2 L-Glutamate + 2 Oxidized ferredoxin <=> L-Glutamine + 2-Oxoglutarate + 2 Reduced ferredoxin + 2 H+ (R00021, EC 1.4.7.1). Catalysed by glutamate synthase (ferredoxin): WV31_06670.
  D-Glycerate => 2-Phospho-D-glycerate. D-Glycerate + ATP <=> 2-Phospho-D-glycerate + ADP (R08572, EC 2.7.1.165). Catalysed by glycerate 2-kinase: WV31_07850.
  Acetate => Acetyl-CoA. ATP + Acetate + CoA <=> AMP + Diphosphate + Acetyl-CoA (R00235, EC 6.2.1.1). Catalysed by acetyl-CoA synthetase: WV31_04465, WV31_15750, WV31_17945.
  N-Formylderivatives => Formate. 10-Formyltetrahydrofolate + H2O <=> Formate + Tetrahydrofolate (R00944, EC 3.5.1.10). Catalysed by formyltetrahydrofolate deformylase: WV31_16535.
  N-Formylderivatives => Formate. L-Formylkynurenine + H2O <=> Formate + L-Kynurenine (R01959, EC 3.5.1.9). Catalysed by arylformamidase: WV31_13080.

Name of this pathway: Glyoxylate and dicarboxylate metabolism - Magnetospirillum sp. ME-1
KEGG pathway magn00630
Class: Metabolism > Carbohydrate metabolism

Modules complete in this genome:
  Propanoyl-CoA metabolism, propanoyl-CoA => succinyl-CoA (M00741)
  Glycine cleavage system (M00621)
